A KEGG organism pathway
Organism: Pedobacter riviphilus (Prokaryotes > Bacteria > Bacteroidota > Pedobacter) (part 1 of 2)
Genes are placed on KEGG's reference pathway by orthology. The organism may not use every step.

[Reaction sequence 1]
Step 1: Pyruvate <=> (S)-2-Acetolactate. (S)-2-Acetolactate + CO2 <=> 2 Pyruvate (R00226, EC 2.2.1.6). Catalysed by acetolactate synthase I/II/III large subunit: ilvB (H9N25_15365); acetolactate synthase I/III small subunit: ilvN (H9N25_15370).
Step 2: (S)-2-Acetolactate <=> 3-Hydroxy-3-methyl-2-oxobutanoic acid (R05071, EC 1.1.1.86). Catalysed by ketol-acid reductoisomerase: ilvC (H9N25_15385).
Step 3: 3-Hydroxy-3-methyl-2-oxobutanoic acid <=> (R)-2,3-Dihydroxy-3-methylbutanoate. (R)-2,3-Dihydroxy-3-methylbutanoate + NADP+ <=> 3-Hydroxy-3-methyl-2-oxobutanoic acid + NADPH + H+ (R04440, EC 1.1.1.86). Catalysed by ketol-acid reductoisomerase: ilvC.
- Alternative to steps 2-3: (S)-2-Acetolactate => (R)-2,3-Dihydroxy-3-methylbutanoate. (R)-2,3-Dihydroxy-3-methylbutanoate + NADP+ <=> (S)-2-Acetolactate + NADPH + H+ (R04439, EC 1.1.1.86). Catalysed by ketol-acid reductoisomerase: ilvC.
Step 4: (R)-2,3-Dihydroxy-3-methylbutanoate <=> 3-Methyl-2-oxobutanoic acid. (R)-2,3-Dihydroxy-3-methylbutanoate <=> 3-Methyl-2-oxobutanoic acid + H2O (R04441, EC 4.2.1.9). Catalysed by dihydroxy-acid dehydratase: ilvD (H9N25_15355).
Step 5: 3-Methyl-2-oxobutanoic acid <=> L-Valine. L-Valine + 2-Oxoglutarate <=> 3-Methyl-2-oxobutanoic acid + L-Glutamate (R01214, EC 2.6.1.42). Catalysed by branched-chain amino acid aminotransferase: ilvE (H9N25_15345), H9N25_21620.
Step 6: New starting compound: 2-Oxobutanoate <=> (S)-2-Aceto-2-hydroxybutanoate. Pyruvate + 2-Oxobutanoate <=> (S)-2-Aceto-2-hydroxybutanoate + CO2 (R08648, EC 2.2.1.6). Catalysed by acetolactate synthase I/II/III large subunit: ilvB; acetolactate synthase I/III small subunit: ilvN.
Step 7: (S)-2-Aceto-2-hydroxybutanoate <=> (R)-3-Hydroxy-3-methyl-2-oxopentanoate (R05069, EC 1.1.1.86). Catalysed by ketol-acid reductoisomerase: ilvC.
Step 8: (R)-3-Hydroxy-3-methyl-2-oxopentanoate <=> (R)-2,3-Dihydroxy-3-methylpentanoate. (R)-2,3-Dihydroxy-3-methylpentanoate + NADP+ <=> (R)-3-Hydroxy-3-methyl-2-oxopentanoate + NADPH + H+ (R05068, EC 1.1.1.86). Catalysed by ketol-acid reductoisomerase: ilvC.
Step 9: (R)-2,3-Dihydroxy-3-methylpentanoate <=> (S)-3-Methyl-2-oxopentanoic acid. (R)-2,3-Dihydroxy-3-methylpentanoate <=> (S)-3-Methyl-2-oxopentanoic acid + H2O (R05070, EC 4.2.1.9). Catalysed by dihydroxy-acid dehydratase: ilvD.
Step 10: (S)-3-Methyl-2-oxopentanoic acid <=> L-Isoleucine. L-Isoleucine + 2-Oxoglutarate <=> (S)-3-Methyl-2-oxopentanoic acid + L-Glutamate (R02199, EC 2.6.1.42). Catalysed by branched-chain amino acid aminotransferase: ilvE, H9N25_21620.

[Reaction sequence 2]
Step 1: Chorismate <=> Anthranilate. Chorismate + Ammonia <=> Anthranilate + Pyruvate + H2O (R00985, EC 4.1.3.27). Catalysed by anthranilate synthase component I: H9N25_21855; anthranilate synthase component II: H9N25_21860. Alternatively: Chorismate + L-Glutamine <=> Anthranilate + Pyruvate + L-Glutamate (R00986, EC 4.1.3.27). Catalysed by anthranilate synthase component I: H9N25_21855; anthranilate synthase component II: H9N25_21860.
Step 2: Anthranilate <=> N-(5-Phospho-D-ribosyl)anthranilate. N-(5-Phospho-D-ribosyl)anthranilate + Diphosphate <=> Anthranilate + 5-Phospho-alpha-D-ribose 1-diphosphate (R01073, EC 2.4.2.18). Catalysed by anthranilate phosphoribosyltransferase: trpD (H9N25_05290).
Step 3: N-(5-Phospho-D-ribosyl)anthranilate <=> 1-(2-Carboxyphenylamino)-1-deoxy-D-ribulose 5-phosphate (R03509, EC 5.3.1.24). Catalysed by phosphoribosylanthranilate isomerase: H9N25_05295.
Step 4: 1-(2-Carboxyphenylamino)-1-deoxy-D-ribulose 5-phosphate <=> Indoleglycerol phosphate. 1-(2-Carboxyphenylamino)-1-deoxy-D-ribulose 5-phosphate <=> Indoleglycerol phosphate + CO2 + H2O (R03508, EC 4.1.1.48). Catalysed by indole-3-glycerol phosphate synthase: trpC (H9N25_21865).
Step 5: Indoleglycerol phosphate <=> L-Tryptophan. L-Serine + Indoleglycerol phosphate <=> L-Tryptophan + D-Glyceraldehyde 3-phosphate + H2O (R02722, EC 4.2.1.20). Catalysed by tryptophan synthase alpha chain: H9N25_05305; tryptophan synthase beta chain: trpB (H9N25_05300).

[Reaction sequence 3]
Step 1: L-Aspartate <=> 4-Phospho-L-aspartate. ATP + L-Aspartate <=> ADP + 4-Phospho-L-aspartate (R00480, EC 2.7.2.4). Catalysed by aspartate kinase: H9N25_06550, H9N25_09135; bifunctional aspartokinase / homoserine dehydrogenase 1: thrA (H9N25_22410).
Step 2: 4-Phospho-L-aspartate <=> L-Aspartate 4-semialdehyde. L-Aspartate 4-semialdehyde + Orthophosphate + NADP+ <=> 4-Phospho-L-aspartate + NADPH + H+ (R02291, EC 1.2.1.11). Catalysed by aspartate-semialdehyde dehydrogenase: H9N25_14995.
Step 3: L-Aspartate 4-semialdehyde <=> L-Homoserine. L-Homoserine + NAD+ <=> L-Aspartate 4-semialdehyde + NADH + H+ (R01773, EC 1.1.1.3). Catalysed by homoserine dehydrogenase: H9N25_08000; bifunctional aspartokinase / homoserine dehydrogenase 1: thrA. Alternatively: L-Homoserine + NADP+ <=> L-Aspartate 4-semialdehyde + NADPH + H+ (R01775, EC 1.1.1.3). Catalysed by homoserine dehydrogenase: H9N25_08000; bifunctional aspartokinase / homoserine dehydrogenase 1: thrA.
Step 4: L-Homoserine <=> O-Phospho-L-homoserine. ATP + L-Homoserine <=> ADP + O-Phospho-L-homoserine (R01771, EC 2.7.1.39). Catalysed by homoserine kinase: H9N25_22400.
Step 5: O-Phospho-L-homoserine <=> L-Threonine. O-Phospho-L-homoserine + H2O <=> L-Threonine + Orthophosphate (R01466, EC 4.2.3.1). Catalysed by threonine synthase: thrC (H9N25_22395).

[Reaction sequence 4 (genes listed for only part of it)]
Step 1: Geranylgeranyl diphosphate <=> Prephytoene diphosphate. 2 Geranylgeranyl diphosphate <=> Diphosphate + Prephytoene diphosphate (R02065, EC 2.5.1.32). Catalysed by 15-cis-phytoene synthase: H9N25_07465.
Step 2: Prephytoene diphosphate <=> 15-cis-Phytoene. Prephytoene diphosphate <=> Diphosphate + 15-cis-Phytoene (R04218, EC 2.5.1.32). Catalysed by 15-cis-phytoene synthase: H9N25_07465.
Step 3: 15-cis-Phytoene <=> 15,9'-dicis-Phytofluene. Reaction R09653. No gene is listed for this step.
Step 4: 15,9'-dicis-Phytofluene <=> 9,15,9'-tricis-zeta-Carotene. Reaction R09654. No gene is listed for this step.
Step 5: 9,15,9'-tricis-zeta-Carotene <=> 9,9'-dicis-zeta-Carotene. Reaction R09655. No gene is listed for this step.
Step 6: 9,9'-dicis-zeta-Carotene <=> 7,9,9'-tricis-Neurosporene. Reaction R09656. No gene is listed for this step.
Step 7: 7,9,9'-tricis-Neurosporene <=> 7,9,7',9'-tetracis-Lycopene. Reaction R09658. No gene is listed for this step.
Step 8: 7,9,7',9'-tetracis-Lycopene <=> Lycopene. Reaction R07512. No gene is listed for this step.
Step 9: From the product of step 2: 15-cis-Phytoene <=> all-trans-Phytofluene. 15-cis-Phytoene + Acceptor <=> all-trans-Phytofluene + Reduced acceptor (R09692, EC 1.3.99.28, 1.3.99.29, 1.3.99.31). Catalysed by phytoene desaturase: crtI (H9N25_23115).
Step 10: all-trans-Phytofluene <=> all-trans-zeta-Carotene. all-trans-Phytofluene + Acceptor <=> all-trans-zeta-Carotene + Reduced acceptor (R04787, EC 1.3.99.28, 1.3.99.29, 1.3.99.31). Catalysed by phytoene desaturase: crtI.
Step 11: all-trans-zeta-Carotene <=> all-trans-Neurosporene. all-trans-zeta-Carotene + Reduced acceptor + Oxygen <=> all-trans-Neurosporene + 2 H2O + Acceptor (R04798, EC 1.3.99.26, 1.3.99.28, 1.3.99.31). Catalysed by phytoene desaturase: crtI.
Step 12: all-trans-Neurosporene <=> Lycopene. all-trans-Neurosporene + Reduced acceptor + Oxygen <=> Lycopene + Acceptor + 2 H2O (R04800, EC 1.3.99.26, 1.3.99.31). Catalysed by phytoene desaturase: crtI.

[Reaction sequence 5]
Step 1: L-Valine <=> 3-Methyl-2-oxobutanoic acid. Reaction R01214 (ilvE, H9N25_21620), as in step 5 of reaction sequence 1.
Step 2: 3-Methyl-2-oxobutanoic acid <=> 2-Dehydropantoate. 5,10-Methylenetetrahydrofolate + 3-Methyl-2-oxobutanoic acid + H2O <=> Tetrahydrofolate + 2-Dehydropantoate (R01226, EC 2.1.2.11). Catalysed by 3-methyl-2-oxobutanoate hydroxymethyltransferase: panB (H9N25_14800).
Step 3: 2-Dehydropantoate <=> (R)-Pantoate. (R)-Pantoate + NADP+ <=> 2-Dehydropantoate + NADPH + H+ (R02472, EC 1.1.1.169). Catalysed by 2-dehydropantoate 2-reductase: H9N25_20720.
Step 4: New starting compound: L-Aspartate <=> beta-Alanine. L-Aspartate <=> beta-Alanine + CO2 (R00489, EC 4.1.1.11). Catalysed by aspartate 1-decarboxylase: H9N25_21675.
Step 5: (R)-Pantoate + beta-Alanine <=> Pantothenate. ATP + (R)-Pantoate + beta-Alanine <=> AMP + Diphosphate + Pantothenate (R02473, EC 6.3.2.1). Catalysed by pantoate--beta-alanine ligase: H9N25_21670.

[Reaction sequence 6]
Step 1: 3-Methyl-2-oxobutanoic acid + Acetyl-CoA <=> alpha-Isopropylmalate. alpha-Isopropylmalate + CoA <=> Acetyl-CoA + 3-Methyl-2-oxobutanoic acid + H2O (R01213, EC 2.3.3.13). Catalysed by 2-isopropylmalate synthase: H9N25_15415.
Step 2: alpha-Isopropylmalate <=> (2R,3S)-3-Isopropylmalate. alpha-Isopropylmalate <=> 2-Isopropylmaleate + H2O (R03968, EC 4.2.1.33). Catalysed by 3-isopropylmalate/(R)-2-methylmalate dehydratase large subunit: leuC (H9N25_15390); 3-isopropylmalate/(R)-2-methylmalate dehydratase small subunit: leuD (H9N25_15400). Then: (2R,3S)-3-Isopropylmalate <=> 2-Isopropylmaleate + H2O (R04001, EC 4.2.1.33). Catalysed by 3-isopropylmalate/(R)-2-methylmalate dehydratase large subunit: leuC; 3-isopropylmalate/(R)-2-methylmalate dehydratase small subunit: leuD.
Step 3: (2R,3S)-3-Isopropylmalate => 4-Methyl-2-oxopentanoate. (2R,3S)-3-Isopropylmalate + NAD+ <=> (2S)-2-Isopropyl-3-oxosuccinate + NADH + H+ (R04426, EC 1.1.1.85). Catalysed by 3-isopropylmalate dehydrogenase: leuB (H9N25_15410). Then: 4-Methyl-2-oxopentanoate + CO2 <=> (2S)-2-Isopropyl-3-oxosuccinate (R01652). Non-enzymatic.

[Reaction sequence 7]
Step 1: D-Glucose 1-phosphate <=> dTDP-glucose. dTTP + D-Glucose 1-phosphate <=> Diphosphate + dTDP-glucose (R02328, EC 2.7.7.24). Catalysed by glucose-1-phosphate thymidylyltransferase: rfbA (H9N25_18615).
Step 2: dTDP-glucose <=> dTDP-4-oxo-6-deoxy-D-glucose. dTDP-glucose <=> dTDP-4-oxo-6-deoxy-D-glucose + H2O (R06513, EC 4.2.1.46). Catalysed by dTDP-glucose 4,6-dehydratase: rfbB (H9N25_18630), H9N25_24195.
Step 3: dTDP-4-oxo-6-deoxy-D-glucose <=> dTDP-4-dehydro-beta-L-rhamnose (R06514, EC 5.1.3.13). Catalysed by dTDP-4-dehydrorhamnose 3,5-epimerase: rfbC (H9N25_18625).
Step 4: dTDP-4-dehydro-beta-L-rhamnose <=> dTDP-L-rhamnose. dTDP-L-rhamnose + NADP+ <=> dTDP-4-dehydro-beta-L-rhamnose + NADPH + H+ (R02777, EC 1.1.1.133). Catalysed by dTDP-4-dehydrorhamnose reductase: rfbD (H9N25_18620).

[Reaction sequence 8]
Step 1: beta-Carotene <=> Echinenone. beta-Carotene + 2 Reduced acceptor + 2 Oxygen <=> Echinenone + 2 Acceptor + 3 H2O (R05345, EC 1.14.99.63). Catalysed by beta-carotene/zeaxanthin 4-ketolase: H9N25_24170.
Step 2: Echinenone <=> Canthaxanthin. Echinenone + 2 Reduced acceptor + 2 Oxygen <=> Canthaxanthin + 2 Acceptor + 3 H2O (R07563, EC 1.14.99.63). Catalysed by beta-carotene/zeaxanthin 4-ketolase: H9N25_24170.
Step 3: Canthaxanthin <=> Phoenicoxanthin. Canthaxanthin + 2 Reduced ferredoxin + H+ + Oxygen <=> Phoenicoxanthin + 2 Oxidized ferredoxin + H2O (R07568, EC 1.14.15.24). Catalysed by beta-carotene 3-hydroxylase: H9N25_23075.
Step 4: Phoenicoxanthin <=> Astaxanthin. Phoenicoxanthin + 2 Reduced ferredoxin + H+ + Oxygen <=> Astaxanthin + 2 Oxidized ferredoxin + H2O (R07572, EC 1.14.15.24). Catalysed by beta-carotene 3-hydroxylase: H9N25_23075.

[Reaction sequence 9]
Step 1: Dimethylallyl diphosphate + Isopentenyl diphosphate <=> Geranyl diphosphate. Dimethylallyl diphosphate + Isopentenyl diphosphate <=> Diphosphate + Geranyl diphosphate (R01658, EC 2.5.1.1). Catalysed by geranylgeranyl diphosphate synthase, type II: H9N25_11075.
Step 2: Geranyl diphosphate + Isopentenyl diphosphate <=> trans,trans-Farnesyl diphosphate. Geranyl diphosphate + Isopentenyl diphosphate <=> Diphosphate + trans,trans-Farnesyl diphosphate (R02003, EC 2.5.1.10). Catalysed by geranylgeranyl diphosphate synthase, type II: H9N25_11075.
Step 3: trans,trans-Farnesyl diphosphate + Isopentenyl diphosphate <=> Geranylgeranyl diphosphate. trans,trans-Farnesyl diphosphate + Isopentenyl diphosphate <=> Diphosphate + Geranylgeranyl diphosphate (R02061, EC 2.5.1.29). Catalysed by geranylgeranyl diphosphate synthase, type II: H9N25_11075.

[Reaction sequence 10 (genes listed for only part of it)]
Step 1: GTP <=> 2,5-Diamino-6-(5-phospho-D-ribosylamino)pyrimidin-4(3H)-one. GTP + 4 H2O <=> Formate + 2,5-Diamino-6-(5-phospho-D-ribosylamino)pyrimidin-4(3H)-one + 2 Orthophosphate (R00425, EC 3.5.4.25). Catalysed by 3,4-dihydroxy 2-butanone 4-phosphate synthase / GTP cyclohydrolase II: H9N25_00830.
Step 2: 2,5-Diamino-6-(5-phospho-D-ribosylamino)pyrimidin-4(3H)-one <=> 5-Amino-6-(5'-phosphoribosylamino)uracil. 2,5-Diamino-6-(5-phospho-D-ribosylamino)pyrimidin-4(3H)-one + H2O <=> 5-Amino-6-(5'-phosphoribosylamino)uracil + Ammonia (R03459, EC 3.5.4.26). Catalysed by diaminohydroxyphosphoribosylaminopyrimidine deaminase / 5-amino-6-(5-phosphoribosylamino)uracil reductase: ribD (H9N25_09335).
Step 3: 5-Amino-6-(5'-phosphoribosylamino)uracil <=> 5-Amino-6-(5'-phospho-D-ribitylamino)uracil. 5-Amino-6-(5'-phospho-D-ribitylamino)uracil + NADP+ <=> 5-Amino-6-(5'-phosphoribosylamino)uracil + NADPH + H+ (R03458, EC 1.1.1.193). Catalysed by diaminohydroxyphosphoribosylaminopyrimidine deaminase / 5-amino-6-(5-phosphoribosylamino)uracil reductase: ribD.
Step 4: 5-Amino-6-(5'-phospho-D-ribitylamino)uracil <=> 5-Amino-6-(1-D-ribitylamino)uracil. Reaction R07280. No gene is listed for this step.
Step 5: New starting compound: D-Ribulose 5-phosphate <=> L-3,4-Dihydroxybutan-2-one 4-phosphate. D-Ribulose 5-phosphate <=> L-3,4-Dihydroxybutan-2-one 4-phosphate + Formate (R07281, EC 4.1.99.12). Catalysed by 3,4-dihydroxy 2-butanone 4-phosphate synthase / GTP cyclohydrolase II: H9N25_00830.
Step 6: 5-Amino-6-(1-D-ribitylamino)uracil + L-3,4-Dihydroxybutan-2-one 4-phosphate <=> 6,7-Dimethyl-8-(D-ribityl)lumazine. 5-Amino-6-(1-D-ribitylamino)uracil + L-3,4-Dihydroxybutan-2-one 4-phosphate <=> 6,7-Dimethyl-8-(D-ribityl)lumazine + 2 H2O + Orthophosphate (R04457, EC 2.5.1.78). Catalysed by 6,7-dimethyl-8-ribityllumazine synthase: H9N25_16635.
Step 7: 6,7-Dimethyl-8-(D-ribityl)lumazine <=> Riboflavin. 2 6,7-Dimethyl-8-(D-ribityl)lumazine <=> Riboflavin + 5-Amino-6-(1-D-ribitylamino)uracil (R00066, EC 2.5.1.9). Catalysed by riboflavin synthase: H9N25_02560.
Step 8: Riboflavin <=> FMN. ATP + Riboflavin <=> ADP + FMN (R00549, EC 2.7.1.26). Catalysed by riboflavin kinase / FMN adenylyltransferase: H9N25_15705.
Step 9: FMN <=> FAD. ATP + FMN <=> Diphosphate + FAD (R00161, EC 2.7.7.2). Catalysed by riboflavin kinase / FMN adenylyltransferase: H9N25_15705.

[Reaction sequence 11 (genes listed for only part of it)]
Step 1: 5-Phospho-alpha-D-ribose 1-diphosphate <=> 1-(5-Phospho-D-ribosyl)-ATP. 1-(5-Phospho-D-ribosyl)-ATP + Diphosphate <=> ATP + 5-Phospho-alpha-D-ribose 1-diphosphate (R01071, EC 2.4.2.17). Catalysed by ATP phosphoribosyltransferase: H9N25_03835.
Step 2: 1-(5-Phospho-D-ribosyl)-ATP <=> Phosphoribosyl-AMP. 1-(5-Phospho-D-ribosyl)-ATP + H2O <=> Phosphoribosyl-AMP + Diphosphate (R04035, EC 3.6.1.31). Catalysed by phosphoribosyl-AMP cyclohydrolase / phosphoribosyl-ATP pyrophosphohydrolase: H9N25_03800.
Step 3: Phosphoribosyl-AMP <=> 5-(5-Phospho-D-ribosylaminoformimino)-1-(5-phosphoribosyl)-imidazole-4-carboxamide. Phosphoribosyl-AMP + H2O <=> 5-(5-Phospho-D-ribosylaminoformimino)-1-(5-phosphoribosyl)-imidazole-4-carboxamide (R04037, EC 3.5.4.19). Catalysed by phosphoribosyl-AMP cyclohydrolase / phosphoribosyl-ATP pyrophosphohydrolase: H9N25_03800.
Step 4: 5-(5-Phospho-D-ribosylaminoformimino)-1-(5-phosphoribosyl)-imidazole-4-carboxamide <=> N-(5'-Phospho-D-1'-ribulosylformimino)-5-amino-1-(5''-phospho-D-ribosyl)-4-imidazolecarboxamide (R04640, EC 5.3.1.16). Catalysed by phosphoribosylformimino-5-aminoimidazole carboxamide ribotide isomerase: hisA (H9N25_03810).
Step 5: N-(5'-Phospho-D-1'-ribulosylformimino)-5-amino-1-(5''-phospho-D-ribosyl)-4-imidazolecarboxamide <=> D-erythro-1-(Imidazol-4-yl)glycerol 3-phosphate. N-(5'-Phospho-D-1'-ribulosylformimino)-5-amino-1-(5''-phospho-D-ribosyl)-4-imidazolecarboxamide + L-Glutamine <=> D-erythro-1-(Imidazol-4-yl)glycerol 3-phosphate + 1-(5'-Phosphoribosyl)-5-amino-4-imidazolecarboxamide + L-Glutamate (R04558, EC 4.3.2.10). Catalysed by imidazole glycerol-phosphate synthase subunit HisF: hisF (H9N25_03805); imidazole glycerol-phosphate synthase subunit HisH: hisH (H9N25_03815).
Step 6: D-erythro-1-(Imidazol-4-yl)glycerol 3-phosphate <=> 3-(Imidazol-4-yl)-2-oxopropyl phosphate. D-erythro-1-(Imidazol-4-yl)glycerol 3-phosphate <=> 3-(Imidazol-4-yl)-2-oxopropyl phosphate + H2O (R03457, EC 4.2.1.19). Catalysed by imidazoleglycerol-phosphate dehydratase / histidinol-phosphatase: hisB (H9N25_03820).
Step 7: 3-(Imidazol-4-yl)-2-oxopropyl phosphate <=> L-Histidinol phosphate. L-Histidinol phosphate + 2-Oxoglutarate <=> 3-(Imidazol-4-yl)-2-oxopropyl phosphate + L-Glutamate (R03243, EC 2.6.1.9). Catalysed by histidinol-phosphate aminotransferase: hisC (H9N25_03825).
Step 8: L-Histidinol phosphate <=> L-Histidinol. L-Histidinol phosphate + H2O <=> L-Histidinol + Orthophosphate (R03013, EC 3.1.3.15). Catalysed by imidazoleglycerol-phosphate dehydratase / histidinol-phosphatase: hisB.
Step 9: L-Histidinol <=> L-Histidinal. Reaction R03012. No gene is listed for this step.
Step 10: L-Histidinal <=> L-Histidine. Reaction R01163. No gene is listed for this step.

[Reaction sequence 12 (genes listed for only part of it)]
Step 1: L-Glutamate <=> L-Glutamyl-tRNA(Glu). tRNA(Glu) + L-Glutamate + ATP <=> L-Glutamyl-tRNA(Glu) + Diphosphate + AMP (R05578, EC 6.1.1.17). Catalysed by glutamyl-tRNA synthetase: H9N25_20600.
Step 2: L-Glutamyl-tRNA(Glu) <=> (S)-4-Amino-5-oxopentanoate. L-Glutamyl-tRNA(Glu) + NADPH + H+ <=> (S)-4-Amino-5-oxopentanoate + tRNA(Glu) + NADP+ (R04109, EC 1.2.1.70). Catalysed by glutamyl-tRNA reductase: hemA (H9N25_15515).
Step 3: (S)-4-Amino-5-oxopentanoate <=> 5-Aminolevulinate. Reaction R02272. No gene is listed for this step.
Step 4: 5-Aminolevulinate <=> Porphobilinogen. 2 5-Aminolevulinate <=> Porphobilinogen + 2 H2O (R00036, EC 4.2.1.24). Catalysed by porphobilinogen synthase: hemB (H9N25_15505).
Step 5: Porphobilinogen <=> Hydroxymethylbilane. 4 Porphobilinogen + H2O <=> Hydroxymethylbilane + 4 Ammonia (R00084, EC 2.5.1.61). Catalysed by hydroxymethylbilane synthase: hemC (H9N25_15510).
Step 6: Hydroxymethylbilane <=> Uroporphyrinogen III. Hydroxymethylbilane <=> Uroporphyrinogen III + H2O (R03165, EC 4.2.1.75). Catalysed by uroporphyrinogen-III synthase: H9N25_17580.
Step 7: Uroporphyrinogen III <=> Coproporphyrinogen III. Uroporphyrinogen III <=> Coproporphyrinogen III + 4 CO2 (R03197, EC 4.1.1.37). Catalysed by uroporphyrinogen decarboxylase: hemE (H9N25_15480).
Step 8: Coproporphyrinogen III <=> Protoporphyrinogen IX. Coproporphyrinogen III + Oxygen <=> Protoporphyrinogen IX + 2 CO2 + 2 H2O (R03220, EC 1.3.3.3). Catalysed by coproporphyrinogen III oxidase: hemF (H9N25_09425).
Step 9: Protoporphyrinogen IX => Protoporphyrin. Protoporphyrinogen IX + 3 Acceptor <=> Protoporphyrin + 3 Reduced acceptor (R12605, EC 1.3.99.-). Catalysed by protoporphyrinogen IX oxidase: H9N25_15475.
Step 10: Protoporphyrin <=> Heme. Protoporphyrin + Fe2+ <=> Heme + 2 H+ (R00310, EC 4.98.1.1). Catalysed by protoporphyrin/coproporphyrin ferrochelatase: hemH (H9N25_24175).

[Reaction sequence 13 (genes listed for only part of it)]
Step 1: L-Aspartate <=> 4-Phospho-L-aspartate. Reaction R00480 (H9N25_06550, H9N25_09135, thrA), as in step 1 of reaction sequence 3.
Step 2: 4-Phospho-L-aspartate <=> L-Aspartate 4-semialdehyde. Reaction R02291 (H9N25_14995), as in step 2 of reaction sequence 3.
Step 3: L-Aspartate 4-semialdehyde <=> (2S,4S)-4-Hydroxy-2,3,4,5-tetrahydrodipicolinate. L-Aspartate 4-semialdehyde + Pyruvate <=> (2S,4S)-4-Hydroxy-2,3,4,5-tetrahydrodipicolinate + H2O (R10147, EC 4.3.3.7). Catalysed by 4-hydroxy-tetrahydrodipicolinate synthase: H9N25_02355.
Step 4: (2S,4S)-4-Hydroxy-2,3,4,5-tetrahydrodipicolinate <=> 2,3,4,5-Tetrahydrodipicolinate. 2,3,4,5-Tetrahydrodipicolinate + NAD+ + H2O <=> (2S,4S)-4-Hydroxy-2,3,4,5-tetrahydrodipicolinate + NADH + H+ (R04198, EC 1.17.1.8). Catalysed by 4-hydroxy-tetrahydrodipicolinate reductase: dapB (H9N25_15230). Alternatively: 2,3,4,5-Tetrahydrodipicolinate + NADP+ + H2O <=> (2S,4S)-4-Hydroxy-2,3,4,5-tetrahydrodipicolinate + NADPH + H+ (R04199, EC 1.17.1.8). Catalysed by 4-hydroxy-tetrahydrodipicolinate reductase: dapB.
Step 5: 2,3,4,5-Tetrahydrodipicolinate <=> LL-2,6-Diaminoheptanedioate. Reaction R07613. No gene is listed for this step.
Step 6: LL-2,6-Diaminoheptanedioate <=> meso-2,6-Diaminoheptanedioate (R02735, EC 5.1.1.7). Catalysed by diaminopimelate epimerase: H9N25_21970.
Step 7: meso-2,6-Diaminoheptanedioate <=> L-Lysine. meso-2,6-Diaminoheptanedioate <=> L-Lysine + CO2 (R00451, EC 4.1.1.20). Catalysed by diaminopimelate decarboxylase: lysA (H9N25_09145).

[Reaction sequence 14 (genes listed for only part of it)]
Step 1: D-Glyceraldehyde 3-phosphate + Pyruvate <=> 1-Deoxy-D-xylulose 5-phosphate. Pyruvate + D-Glyceraldehyde 3-phosphate <=> 1-Deoxy-D-xylulose 5-phosphate + CO2 (R05636, EC 2.2.1.7). Catalysed by 1-deoxy-D-xylulose-5-phosphate synthase: H9N25_18525.
Step 2: 1-Deoxy-D-xylulose 5-phosphate <=> 2-C-Methyl-D-erythritol 4-phosphate. 2-C-Methyl-D-erythritol 4-phosphate + NADP+ <=> 1-Deoxy-D-xylulose 5-phosphate + NADPH + H+ (R05688, EC 1.1.1.267). Catalysed by 1-deoxy-D-xylulose-5-phosphate reductoisomerase: H9N25_03935.
Step 3: 2-C-Methyl-D-erythritol 4-phosphate <=> 4-(Cytidine 5'-diphospho)-2-C-methyl-D-erythritol. Reaction R05633. No gene is listed for this step.
Step 4: 4-(Cytidine 5'-diphospho)-2-C-methyl-D-erythritol <=> 2-Phospho-4-(cytidine 5'-diphospho)-2-C-methyl-D-erythritol. 4-(Cytidine 5'-diphospho)-2-C-methyl-D-erythritol + ATP <=> 2-Phospho-4-(cytidine 5'-diphospho)-2-C-methyl-D-erythritol + ADP (R05634, EC 2.7.1.148). Catalysed by 4-diphosphocytidyl-2-C-methyl-D-erythritol kinase: H9N25_12590.
Step 5: 2-Phospho-4-(cytidine 5'-diphospho)-2-C-methyl-D-erythritol <=> 2-C-Methyl-D-erythritol 2,4-cyclodiphosphate. 2-Phospho-4-(cytidine 5'-diphospho)-2-C-methyl-D-erythritol <=> 2-C-Methyl-D-erythritol 2,4-cyclodiphosphate + CMP (R05637, EC 4.6.1.12). Catalysed by 2-C-methyl-D-erythritol 2,4-cyclodiphosphate synthase: H9N25_22565.
Step 6: 2-C-Methyl-D-erythritol 2,4-cyclodiphosphate <=> 1-Hydroxy-2-methyl-2-butenyl 4-diphosphate. Reaction R08689 or R10859. No gene is listed for this step.
Step 7: 1-Hydroxy-2-methyl-2-butenyl 4-diphosphate <=> Isopentenyl diphosphate. 1-Hydroxy-2-methyl-2-butenyl 4-diphosphate + 2 Reduced ferredoxin + 2 H+ <=> Isopentenyl diphosphate + 2 Oxidized ferredoxin + H2O (R05884, EC 1.17.7.4). Catalysed by 4-hydroxy-3-methylbut-2-en-1-yl diphosphate reductase: H9N25_24165.
Step 8: Isopentenyl diphosphate <=> Dimethylallyl diphosphate (R01123, EC 5.3.3.2). Catalysed by isopentenyl-diphosphate Delta-isomerase: idi (H9N25_07470).

[Reaction sequence 15 (genes listed for only part of it)]
Step 1: Phosphoenolpyruvate + D-Erythrose 4-phosphate <=> 2-Dehydro-3-deoxy-D-arabino-heptonate 7-phosphate. Reaction R01826. No gene is listed for this step.
Step 2: 2-Dehydro-3-deoxy-D-arabino-heptonate 7-phosphate <=> 3-Dehydroquinate. 2-Dehydro-3-deoxy-D-arabino-heptonate 7-phosphate <=> 3-Dehydroquinate + Orthophosphate (R03083, EC 4.2.3.4). Catalysed by 3-dehydroquinate synthase: H9N25_04960, aroB (H9N25_11990).
Step 3: 3-Dehydroquinate <=> 3-Dehydroshikimate. 3-Dehydroquinate <=> 3-Dehydroshikimate + H2O (R03084, EC 4.2.1.10). Catalysed by 3-dehydroquinate dehydratase II: aroQ (H9N25_09350).
Step 4: 3-Dehydroshikimate <=> Shikimate. Reaction R02413. No gene is listed for this step.
Step 5: Shikimate <=> Shikimate 3-phosphate. ATP + Shikimate <=> ADP + Shikimate 3-phosphate (R02412, EC 2.7.1.71). Catalysed by shikimate kinase: H9N25_24090.
Step 6: Shikimate 3-phosphate <=> 5-O-(1-Carboxyvinyl)-3-phosphoshikimate. Phosphoenolpyruvate + Shikimate 3-phosphate <=> Orthophosphate + 5-O-(1-Carboxyvinyl)-3-phosphoshikimate (R03460, EC 2.5.1.19). Catalysed by 3-phosphoshikimate 1-carboxyvinyltransferase: aroA (H9N25_12010).
Step 7: 5-O-(1-Carboxyvinyl)-3-phosphoshikimate <=> Chorismate. 5-O-(1-Carboxyvinyl)-3-phosphoshikimate <=> Chorismate + Orthophosphate (R01714, EC 4.2.3.5). Catalysed by chorismate synthase: aroC (H9N25_12015).

[Reaction sequence 16 (genes listed for only part of it)]
Step 1: Acetyl-CoA + Oxaloacetate <=> Citrate. Citrate + CoA <=> Acetyl-CoA + H2O + Oxaloacetate (R00351, EC 2.3.3.1). Catalysed by citrate synthase: H9N25_08860.
Step 2: Citrate <=> cis-Aconitate. Citrate <=> cis-Aconitate + H2O (R01325, EC 4.2.1.3). Catalysed by aconitate hydratase: H9N25_15960; aconitate hydratase 2 / 2-methylisocitrate dehydratase: H9N25_15955.
Step 3: cis-Aconitate <=> Isocitrate. Isocitrate <=> cis-Aconitate + H2O (R01900, EC 4.2.1.3). Catalysed by aconitate hydratase: H9N25_15960; aconitate hydratase 2 / 2-methylisocitrate dehydratase: H9N25_15955.
Step 4: Isocitrate <=> Glyoxylate. Reaction R00479. No gene is listed for this step.
Step 5: Acetyl-CoA + Glyoxylate => (S)-Malate. Reaction R00472 or R00473 then R10612. No gene is listed for this step.
Step 6: (S)-Malate <=> Oxaloacetate. (S)-Malate + NAD+ <=> Oxaloacetate + NADH + H+ (R00342, EC 1.1.1.37). Catalysed by malate dehydrogenase: mdh (H9N25_03320).

[Reaction sequence 17 (genes listed for only part of it)]
Step 1: Ammonia <=> L-Glutamine. ATP + L-Glutamate + Ammonia <=> ADP + Orthophosphate + L-Glutamine (R00253, EC 6.3.1.2). Catalysed by glutamine synthetase: H9N25_05520, H9N25_23665.
Step 2: L-Glutamine <=> Carbamoyl phosphate. 2 ATP + L-Glutamine + HCO3- + H2O <=> 2 ADP + Orthophosphate + L-Glutamate + Carbamoyl phosphate (R00575, EC 6.3.5.5). Catalysed by carbamoyl-phosphate synthase large subunit: carB (H9N25_19360); carbamoyl-phosphate synthase small subunit: carA (H9N25_14805).
Step 3: Carbamoyl phosphate <=> L-Citrulline. Reaction R01398. No gene is listed for this step.
Step 4: L-Citrulline <=> N-(L-Arginino)succinate. ATP + L-Citrulline + L-Aspartate <=> AMP + Diphosphate + N-(L-Arginino)succinate (R01954, EC 6.3.4.5). Catalysed by argininosuccinate synthase: argG (H9N25_17905).
Step 5: N-(L-Arginino)succinate <=> L-Arginine. N-(L-Arginino)succinate <=> Fumarate + L-Arginine (R01086, EC 4.3.2.1). Catalysed by argininosuccinate lyase: argH (H9N25_17860).
Step 6: L-Arginine <=> CO2 + Ammonia. Reaction R13308. No gene is listed for this step.

[Reaction sequence 18]
Step 1: Chorismate <=> Prephenate (R01715, EC 5.4.99.5). Catalysed by chorismate mutase: H9N25_12005.
Step 2: Prephenate <=> Phenylpyruvate. Prephenate <=> Phenylpyruvate + H2O + CO2 (R01373, EC 4.2.1.51). Catalysed by prephenate dehydratase: H9N25_12000.
Step 3: Phenylpyruvate <=> L-Phenylalanine. L-Phenylalanine + 2-Oxoglutarate <=> Phenylpyruvate + L-Glutamate (R00694, EC 2.6.1.1, 2.6.1.9). Catalysed by aspartate aminotransferase: H9N25_07390, H9N25_12045; histidinol-phosphate aminotransferase: hisC.

[Reaction sequence 19 (genes listed for only part of it)]
Step 1: D-Glucose 1-phosphate <=> ADP-glucose. ATP + D-Glucose 1-phosphate <=> Diphosphate + ADP-glucose (R00948, EC 2.7.7.27). Catalysed by glucose-1-phosphate adenylyltransferase: H9N25_04440.
Step 2: ADP-glucose <=> Amylose. ADP-glucose + Amylose <=> ADP + Amylose (R02421, EC 2.4.1.21). Catalysed by starch synthase: H9N25_21665.
Step 3: Amylose <=> Starch (R02110, EC 2.4.1.18). Catalysed by 1,4-alpha-glucan branching enzyme: glgB (H9N25_02475).
Step 4: Starch <=> Maltodextrin. Reaction R11261. No gene is listed for this step.
Step 5: Maltodextrin <=> 1-alpha-D-[(1->4)-alpha-D-Glucosyl](n-1)-alpha-D-glucopyranoside. Reaction R01824. No gene is listed for this step.
Step 6: 1-alpha-D-[(1->4)-alpha-D-Glucosyl](n-1)-alpha-D-glucopyranoside <=> alpha,alpha-Trehalose. Reaction R11256. No gene is listed for this step.

[Reaction sequence 20 (genes listed for only part of it)]
Step 1: Lycopene <=> gamma-Carotene. Reaction R05341. No gene is listed for this step.
Step 2: gamma-Carotene <=> beta-Carotene. Reaction R03824. No gene is listed for this step.
Step 3: beta-Carotene <=> beta-Cryptoxanthin. beta-Carotene + 2 Reduced ferredoxin + H+ + Oxygen <=> beta-Cryptoxanthin + 2 Oxidized ferredoxin + H2O (R07558, EC 1.14.15.24). Catalysed by beta-carotene 3-hydroxylase: H9N25_23075.
Step 4: beta-Cryptoxanthin <=> Zeaxanthin. beta-Cryptoxanthin + 2 Reduced ferredoxin + H+ + Oxygen <=> Zeaxanthin + 2 Oxidized ferredoxin + H2O (R07559, EC 1.14.15.24). Catalysed by beta-carotene 3-hydroxylase: H9N25_23075.

[Further reactions]
- 3-Oxo-OPC8-CoA <=> OPC6-CoA. OPC6-CoA + Acetyl-CoA <=> CoA + 3-Oxo-OPC8-CoA (R07891, EC 2.3.1.16). Catalysed by acetyl-CoA acyltransferase: H9N25_17030.
- 3-Oxo-OPC6-CoA <=> OPC4-CoA. OPC4-CoA + Acetyl-CoA <=> CoA + 3-Oxo-OPC6-CoA (R07895, EC 2.3.1.16). Catalysed by acetyl-CoA acyltransferase: H9N25_17030.
- 3-Oxo-OPC4-CoA <=> (+)-7-Isojasmonic acid CoA. (+)-7-Isojasmonic acid CoA + Acetyl-CoA <=> CoA + 3-Oxo-OPC4-CoA (R07899, EC 2.3.1.16). Catalysed by acetyl-CoA acyltransferase: H9N25_17030.
- Acetyl-CoA <=> Acetoacetyl-CoA. 2 Acetyl-CoA <=> CoA + Acetoacetyl-CoA (R00238, EC 2.3.1.16, 2.3.1.9). Catalysed by acetyl-CoA C-acetyltransferase: H9N25_06725; acetyl-CoA acyltransferase: H9N25_17030.
- trans-Anhydromevalonate 5-phosphate <=> Isopentenyl phosphate. trans-Anhydromevalonate 5-phosphate <=> Isopentenyl phosphate + CO2 (R12895, EC 4.1.1.126). Catalysed by flavin prenyltransferase: H9N25_06470.
- 1,4-Dihydroxy-2-naphthoyl-CoA <=> 1,4-Dihydroxy-2-naphthoate. 1,4-Dihydroxy-2-naphthoyl-CoA + H2O <=> 1,4-Dihydroxy-2-naphthoate + CoA (R07262, EC 3.1.2.28). Catalysed by 1,4-dihydroxy-2-naphthoyl-CoA hydrolase: H9N25_20585.
- Glycine <=> L-Serine. 5,10-Methylenetetrahydrofolate + Glycine + H2O <=> Tetrahydrofolate + L-Serine (R00945, EC 2.1.2.1). Catalysed by glycine hydroxymethyltransferase: H9N25_18515.
- Hydroxypyruvate <=> D-Glycerate. D-Glycerate + NAD+ <=> Hydroxypyruvate + NADH + H+ (R01388, EC 1.1.1.26). Catalysed by glyoxylate reductase: H9N25_16715.
- Glycine <=> Ammonia. Glycine + Tetrahydrofolate + NAD+ <=> 5,10-Methylenetetrahydrofolate + Ammonia + CO2 + NADH + H+ (R01221, EC 1.4.1.27). Catalysed by glycine cleavage system P protein (glycine dehydrogenase): gcvP (H9N25_23975); dihydrolipoyl dehydrogenase: lpdA (H9N25_05495), lpdA (H9N25_21075), lpdA (H9N25_23025); glycine cleavage system T protein (aminomethyltransferase): gcvT (H9N25_22860); glycine cleavage system H protein: gcvH (H9N25_18320).
- Demethylmenaquinol <=> Menaquinol. Demethylmenaquinol + S-Adenosyl-L-methionine <=> Menaquinol + S-Adenosyl-L-homocysteine (R09736, EC 2.1.1.163). Catalysed by demethylmenaquinone methyltransferase / 2-methoxy-6-polyprenyl-1,4-benzoquinol methylase: ubiE (H9N25_14680).
- 4-Hydroxybenzoate + all-trans-Polyprenyl diphosphate <=> 4-Hydroxy-3-polyprenylbenzoate. all-trans-Polyprenyl diphosphate + 4-Hydroxybenzoate <=> 4-Hydroxy-3-polyprenylbenzoate + Diphosphate (R05000, EC 2.5.1.39). Catalysed by 4-hydroxybenzoate polyprenyltransferase: H9N25_14690.
- 4-Hydroxy-3-polyprenylbenzoate <=> 2-Polyprenylphenol. 2-Polyprenylphenol + CO2 <=> 4-Hydroxy-3-polyprenylbenzoate (R04985, EC 4.1.1.98). Catalysed by 4-hydroxy-3-polyprenylbenzoate decarboxylase: H9N25_06610; flavin prenyltransferase: H9N25_06470.
- 2-Methoxy-6-all-trans-polyprenyl-1,4-benzoquinol <=> 5-Methoxy-2-methyl-3-(all-trans-polyprenyl)benzene-1,4-diol. S-Adenosyl-L-methionine + 2-Methoxy-6-all-trans-polyprenyl-1,4-benzoquinol <=> S-Adenosyl-L-homocysteine + 5-Methoxy-2-methyl-3-(all-trans-polyprenyl)benzene-1,4-diol (R09737, EC 2.1.1.201). Catalysed by demethylmenaquinone methyltransferase / 2-methoxy-6-polyprenyl-1,4-benzoquinol methylase: ubiE.
- 3,4-Dihydroxy-L-phenylalanine <=> 4,5-seco-Dopa. 3,4-Dihydroxy-L-phenylalanine + Oxygen <=> 4,5-seco-Dopa (R08836, EC 1.13.11.-). Catalysed by 4,5-DOPA dioxygenase extradiol: ygiD (H9N25_20380).
- D-Fructose 6-phosphate <=> D-Mannose 6-phosphate. D-Mannose 6-phosphate <=> D-Fructose 6-phosphate (R00772, EC 5.3.1.8). Catalysed by mannose-6-phosphate isomerase: H9N25_01465.
- D-Mannose 6-phosphate <=> D-Mannose 1-phosphate (R01818, EC 5.4.2.8). Catalysed by phosphomannomutase: glmM (H9N25_12685).
- D-Mannose 1-phosphate <=> GDP-mannose. GTP + D-Mannose 1-phosphate <=> Diphosphate + GDP-mannose (R00885, EC 2.7.7.13). Catalysed by mannose-1-phosphate guanylyltransferase: H9N25_08915, H9N25_18540.
- L-Galactose <=> L-Galactono-1,4-lactone. L-Galactose + NAD+ <=> L-Galactono-1,4-lactone + NADH + H+ (R07675, EC 1.1.1.122). Catalysed by D-threo-aldose 1-dehydrogenase: H9N25_04005.
- Uroporphyrinogen III <=> Precorrin 2. 2 S-Adenosyl-L-methionine + Uroporphyrinogen III <=> 2 S-Adenosyl-L-homocysteine + Precorrin 2 (R03194, EC 2.1.1.107). Catalysed by uroporphyrin-III C-methyltransferase: cobA (H9N25_04395), cobA (H9N25_04430), cobA (H9N25_09915).
- Anthraniloyl-CoA <=> 2-Methylquinolin-4-ol. Anthraniloyl-CoA + 2 Malonyl-CoA <=> 2-Methylquinolin-4-ol + 3 CO2 + 3 CoA (R12049, EC 2.3.1.-). Catalysed by acyl carrier protein: H9N25_13425, H9N25_16080, H9N25_18085.
- Indoleglycerol phosphate <=> Indole. Indoleglycerol phosphate <=> Indole + D-Glyceraldehyde 3-phosphate (R02340, EC 4.2.1.20). Catalysed by tryptophan synthase alpha chain: H9N25_05305; tryptophan synthase beta chain: trpB.
- L-Methionine <=> S-Adenosyl-L-methionine. Orthophosphate + Diphosphate + S-Adenosyl-L-methionine <=> ATP + L-Methionine + H2O (R00177, EC 2.5.1.6). Catalysed by S-adenosylmethionine synthetase: H9N25_21340.
- alpha-Carotene <=> Zeinoxanthin. alpha-Carotene + 2 Reduced ferredoxin + H+ + Oxygen <=> Zeinoxanthin + 2 Oxidized ferredoxin + H2O (R07530, EC 1.14.15.24). Catalysed by beta-carotene 3-hydroxylase: H9N25_23075.
- L-Arogenate <=> L-Phenylalanine. L-Arogenate <=> L-Phenylalanine + H2O + CO2 (R00691, EC 4.2.1.51). Catalysed by prephenate dehydratase: H9N25_12000.
- O-Acetyl-L-serine + Hydrogen sulfide <=> L-Cysteine. O-Acetyl-L-serine + Hydrogen sulfide <=> L-Cysteine + Acetate (R00897, EC 2.5.1.47). Catalysed by cysteine synthase: H9N25_13310.
- Cadaverine => N-Hydroxycadaverine. Cadaverine + FADH2 + Oxygen <=> N-Hydroxycadaverine + FAD + H2O (R13598, EC 1.14.13.-). Catalysed by putrescine/cadaverine/1,3-diaminopropane N-hydroxylase: H9N25_04360.
- trans,trans-Farnesyl diphosphate <=> di-trans,poly-cis-Undecaprenyl diphosphate. trans,trans-Farnesyl diphosphate + 8 Isopentenyl diphosphate <=> di-trans,poly-cis-Undecaprenyl diphosphate + 8 Diphosphate (R06447, EC 2.5.1.31). Catalysed by undecaprenyl diphosphate synthase: H9N25_14640.
- trans,trans-Farnesyl diphosphate <=> all-trans-Octaprenyl diphosphate. trans,trans-Farnesyl diphosphate + 5 Isopentenyl diphosphate <=> all-trans-Octaprenyl diphosphate + 5 Diphosphate (R09248, EC 2.5.1.90). Catalysed by octaprenyl-diphosphate synthase: H9N25_23905.
- Acyl-carrier protein + Malonyl-CoA <=> Malonyl-[acyl-carrier protein]. Malonyl-CoA + Acyl-carrier protein <=> CoA + Malonyl-[acyl-carrier protein] (R01626, EC 2.3.1.39). Catalysed by [acyl-carrier-protein] S-malonyltransferase: fabD (H9N25_20880).
- Acetyl-CoA <=> Malonyl-CoA. ATP + Acetyl-CoA + HCO3- <=> ADP + Orthophosphate + Malonyl-CoA (R00742, EC 6.4.1.2). Catalysed by acetyl-CoA carboxylase carboxyl transferase subunit alpha: H9N25_23540; acetyl-CoA carboxylase carboxyl transferase subunit beta: H9N25_12645; acetyl-CoA carboxylase biotin carboxyl carrier protein: accB (H9N25_17775).
- Acetaldehyde <=> Acetate. Acetaldehyde + NAD+ + H2O <=> Acetate + NADH + H+ (R00710, EC 1.2.1.3). Catalysed by aldehyde dehydrogenase (NAD+): H9N25_20360.
- Propanoyl-CoA + Acetyl-CoA <=> 2-Methylacetoacetyl-CoA. Propanoyl-CoA + Acetyl-CoA <=> CoA + 2-Methylacetoacetyl-CoA (R00927, EC 2.3.1.16). Catalysed by acetyl-CoA acyltransferase: H9N25_17030.

This pathway is Biosynthesis of secondary metabolites - Pedobacter riviphilus.
KEGG pathway prk01110
Class: Pathway map
